Fatty acid synthesis in an organism or community that the file does not name
Subsystem of 241209_NGAM_coef_update_GAM (AzizBenA/iABA974_SoF1_GEM), a genome-scale metabolic model of an organism or community that the file does not name. It holds 3 reactions and 3 genes.
The model file names no subsystems; reactions are grouped by the subsystem or pathway that their identifiers have in BiGG, VMH, KEGG or MetaCyc, so a group may be only a fragment of its pathway.

1. B-ketoacyl synthetase (octadecanoate), EC 2.3.1.41
   Acetyl-CoA + 23 H+ + 8 Malonyl CoA + 16 Nicotinamide adenine dinucleotide phosphate - reduced => 8 CO2 + 9 Coenzyme A + 7 H2O + 16 Nicotinamide adenine dinucleotide phosphate + Octadecanoate (n-C18:0)  (cytosol)
   Genes: (AAFOLC_04940 and AAFOLC_07995) or (AAFOLC_02415 and AAFOLC_04940 and AAFOLC_07995)

2. B-ketoacyl synthetase (n-C18:1)
   Acetyl-CoA + 22 H+ + 8 Malonyl CoA + 15 Nicotinamide adenine dinucleotide phosphate - reduced => 8 CO2 + 9 Coenzyme A + 7 H2O + 15 Nicotinamide adenine dinucleotide phosphate + Octadecenoate (n-C18:1)  (cytosol)
   Genes: (AAFOLC_04940 and AAFOLC_07995) or (AAFOLC_02415 and AAFOLC_04940 and AAFOLC_07995)

3. B-ketoacyl synthetase (n-C16:1)
   Acetyl-CoA + 19 H+ + 7 Malonyl CoA + 13 Nicotinamide adenine dinucleotide phosphate - reduced => 7 CO2 + 8 Coenzyme A + 6 H2O + Hexadecenoate (n-C16:1) + 13 Nicotinamide adenine dinucleotide phosphate  (cytosol)
   Genes: (AAFOLC_04940 and AAFOLC_07995) or (AAFOLC_02415 and AAFOLC_04940 and AAFOLC_07995)

Genes: AAFOLC_04940, AAFOLC_07995, AAFOLC_02415